One subsystem of clustergrams (jdtibochab/sensitivityAnalysis), a genome-scale metabolic model of Saccharomyces cerevisiae S288C: 26 reactions and 10 genes.

reaction | equation | compartment | EC | gene rule | PMID
L arginine transport in via proton antiport  vacuolar | L-Arginine [cytosol] + H+ [vacuole] -> H+ [cytosol] + L-Arginine [vacuole] | several | - | VBA2 [YBR293W] | -
L aspartate transport out via proton symport  vacuolar | L-Aspartate [vacuole] + H+ [vacuole] -> L-Aspartate [cytosol] + H+ [cytosol] | several | - | AVT6 [YER119C] | -
CO2 vacuolar transport | CO2 [cytosol] <-> CO2 [vacuole] | several | - | - | -
Glycogen vacuolar  transport  via autophagy | Glycogen [cytosol] -> Glycogen [vacuole] | several | - | - | -
Glucose transport  vacuolar | D-Glucose [cytosol] <-> D-Glucose [vacuole] | several | - | - | -
L glutamate transport out via proton symport  vacuolar | L-Glutamate [vacuole] + H+ [vacuole] -> L-Glutamate [cytosol] + H+ [cytosol] | several | - | AVT6 [YER119C] | -
Reduced glutathione via ABC system  vacuolar | Reduced glutathione [cytosol] + ATP [vacuole] + H2O [vacuole] -> ADP [vacuole] + Reduced glutathione [vacuole] + H+ [vacuole] + Phosphate [vacuole] | several | - | YCF1 [YDR135C] | -
H2O transport  vacuolar | H2O [cytosol] <-> H2O [vacuole] | several | - | - | -
L histidine transport in via proton antiport  vacuolar | L-Histidine [cytosol] + H+ [vacuole] -> H+ [cytosol] + L-Histidine [vacuole] | several | - | VBA2 [YBR293W] or VBA1 [YMR088C] or VBA3 [YCL069W] | -
L cystine transport via proton symport  vacuolar | H+ [vacuole] + L Cystine [vacuole] -> H+ [cytosol] + L Cystine [cytosol] | several | - | ERS1 [YCR075C] | -
L lysine transport in via proton antiport  vacuolar | L-Lysine [cytosol] + H+ [vacuole] -> H+ [cytosol] + L-Lysine [vacuole] | several | - | VBA2 [YBR293W] or VBA3 [YCL069W] or VBA1 [YMR088C] | -
Phosphatidylethanolamine vacuolar transport  yeast specific | Phosphatidylethanolamine yeast specific [cytosol] <-> Phosphatidylethanolamine yeast specific [vacuole] | several | - | - | -
Phosphate vacuolar transport via proton symport | H+ [cytosol] + Phosphate [cytosol] <-> H+ [vacuole] + Phosphate [vacuole] | several | - | - | -
Phosphatidylserine vacuolar transport  yeast specific | Phosphatidylserine yeast specific [cytosol] <-> Phosphatidylserine yeast specific [vacuole] | several | - | - | -
Taurcholate via ABC system  vacuolar | Taurocholic acid [cytosol] + ATP [vacuole] + H2O [vacuole] -> ADP [vacuole] + H+ [vacuole] + Phosphate [vacuole] + Taurocholic acid [vacuole] | several | - | YBT1 [YLL048C] | -
Trehalose vacuolar transport via proton symport | H+ [cytosol] + Trehalose [cytosol] <-> H+ [vacuole] + Trehalose [vacuole] | several | - | - | -
L asparagine transport in via proton antiport  vacuolar | L-Asparagine [cytosol] + H+ [vacuole] -> H+ [cytosol] + L-Asparagine [vacuole] | several | - | AVT1 [YJR001W] | -
L asparagine transport out via proton symport  vacuolar | L-Asparagine [vacuole] + H+ [vacuole] -> L-Asparagine [cytosol] + H+ [cytosol] | several | - | AVT3 [YKL146W] or AVT4 [YNL101W] | -
L glutamine transport in via proton antiport  vacuolar | L-Glutamine [cytosol] + H+ [vacuole] -> H+ [cytosol] + L-Glutamine [vacuole] | several | - | AVT1 [YJR001W] | -
L glutamine transport out via proton symport  vacuolar | L-Glutamine [vacuole] + H+ [vacuole] -> L-Glutamine [cytosol] + H+ [cytosol] | several | - | AVT3 [YKL146W] or AVT4 [YNL101W] | -
L isoleucine transport in via proton antiport  vacuolar | L-Isoleucine [cytosol] + H+ [vacuole] -> H+ [cytosol] + L-Isoleucine [vacuole] | several | - | AVT1 [YJR001W] | -
L isoleucine transport out via proton symport  vacuolar | H+ [vacuole] + L-Isoleucine [vacuole] -> H+ [cytosol] + L-Isoleucine [cytosol] | several | - | AVT3 [YKL146W] or AVT4 [YNL101W] | -
L leucine transport in via proton antiport  vacuolar | L-Leucine [cytosol] + H+ [vacuole] -> H+ [cytosol] + L-Leucine [vacuole] | several | - | AVT1 [YJR001W] | -
L leucine transport out via proton symport  vacuolar | H+ [vacuole] + L-Leucine [vacuole] -> H+ [cytosol] + L-Leucine [cytosol] | several | - | AVT4 [YNL101W] or AVT3 [YKL146W] | -
L tyrosine transport in via proton antiport  vacuolar | L-Tyrosine [cytosol] + H+ [vacuole] -> H+ [cytosol] + L-Tyrosine [vacuole] | several | - | VBA2 [YBR293W] or AVT1 [YJR001W] | -
L tyrosine transport out via proton symport  vacuolar | H+ [vacuole] + L-Tyrosine [vacuole] -> H+ [cytosol] + L-Tyrosine [cytosol] | several | - | AVT3 [YKL146W] or AVT4 [YNL101W] | -

Subsystem: Transport, Vacuolar